AGORA2 Salmonella enterica subsp enterica serovar Enteritidis str 08 0128: Ascorbate and aldarate metabolism
Organism: Salmonella enterica subsp enterica serovar Enteritidis str 08 0128
6 reactions and 4 genes.

reaction | equation | compartment | EC | gene rule | PMID
ASCBPL: L-ascorbate 6-phosphate lactonase | L-ascorbate-6-phosphate + H2O -> 3-keto-L-gulonate-6-phosphate + H+ | cytosol | 3.1.1.- | YS5_RS0112820 | -
GALCTD: galactarate dehydratase | D-Galactarate -> 5-Dehydro-4-deoxy-D-glucarate + H2O | cytosol | 4.2.1.42 | YS5_RS0120905 | -
GLCRAL: 5-dehydro-4-deoxyglucarate aldolase | 5-Dehydro-4-deoxy-D-glucarate -> 2-Hydroxy-3-oxopropanoate + Pyruvate | cytosol | 4.1.2.20 | YS5_RS0120910 | -
2DH3DGLCA: 2-dehydro-3-deoxyglucarate aldolase (EC 4.1.2.20) | 2-Hydroxy-3-oxopropanoate + Pyruvate <-> 2-Dehydro-3-deoxy-D-glucarate | cytosol | 4.1.2.20 | YS5_RS0120910 | -
GLCRD: glucarate dehydratase | D-glucarate(2-) -> 5-Dehydro-4-deoxy-D-glucarate + H2O | cytosol | 4.2.1.40 | YS5_RS0107140 | -
GLCRHL: D-glucarate hydro-lyase | D-glucarate(2-) -> 2-Dehydro-3-deoxy-D-glucarate + H2O | cytosol | 4.2.1.40 | YS5_RS0107140 | -

Genes: YS5_RS0120910, YS5_RS0112820, YS5_RS0120905, YS5_RS0107140